One subsystem of KBase model GCF_000236665.1, a genome-scale metabolic model of Azospira oryzae PS: 4 reactions and 5 genes.
The model file names no subsystems; reactions are grouped by the subsystem or pathway that their identifiers have in BiGG, VMH, KEGG or MetaCyc, so a group may be only a fragment of its pathway.

- D-fructose-1-phosphate <-> Glycerone-phosphate + D-Glyceraldehyde in the cytosol. D-Fructose 1-phosphate D-glyceraldehyde-3-phosphate-lyase (EC 4.1.2.13), encoded by DSUI_RS00250.
- GDP + D-Mannose1-phosphate <-> Phosphate + GDP-mannose in the cytosol. GDP:D-mannose-1-phosphate guanylyltransferase (EC 2.7.7.22), encoded by DSUI_RS00435.
- GDP-mannose -> H2O + GDP-4-dehydro-D-rhamnose in the cytosol. GDP-mannose 4,6-hydro-lyase (GDP-4-dehydro-6-deoxy-D-mannose-forming) (EC 4.2.1.47), encoded by DSUI_RS00425 and DSUI_RS00300.
- NADP + GDP-L-fucose <-> NADPH + H+ + GDP-4-dehydro-D-rhamnose in the cytosol. GDP-L-fucose:NADP+ 4-oxidoreductase (3,5-epimerizing) (EC 1.1.1.271), encoded by DSUI_RS00430.

Subsystem: Fructose and mannose metabolism